One subsystem of Ostreococcus_'lucimarinus'_SEED_model (dengxiao01/model_contorl), a genome-scale metabolic model of Ostreococcus sp. 'lucimarinus': 5 reactions and 12 genes.
The model file names no subsystems; reactions are grouped by the subsystem or pathway that their identifiers have in BiGG, VMH, KEGG or MetaCyc, so a group may be only a fragment of its pathway.

- NADP + H+ + 2 Reduced-ferredoxins → NADPH + 2 Oxidized-ferredoxins in the cytosol_0. TPNH ferredoxin reductase (EC 1.18.1.2), encoded by 28333.
- NADP + H+ + 2 Reduced-ferredoxins → NADPH + 2 Oxidized-ferredoxins in the stroma_0. TPNH ferredoxin reductase d0 (EC 1.18.1.2), encoded by 28333.
- 2 Oxidized-Plastocyanins + (all-E)-2,3-dimethyl-5-(3,7,11,15,19,23,27,31,35-nonamethyl-2,6,10,14,18,22,26,30,34-hexatricontanonaenyl)-1,4-benzenediol → 2 H+ + (all-E)-2,3-dimethyl-5-(3,7,11,15,19,23,27,31,35-nonamethyl-2,6,10,14,18,22,26,30,34-hexatricontanonaenyl)-2,5-cyclohexadiene-1-4-dione + 2 Plastocyanin-Reduced in the cytosol_0. plastoquinol plastocyanin reductase (EC 1.10.9.1, 1.10.99.1), encoded by 40083 or 32458.
- 2 Oxidized-Plastocyanins + (all-E)-2,3-dimethyl-5-(3,7,11,15,19,23,27,31,35-nonamethyl-2,6,10,14,18,22,26,30,34-hexatricontanonaenyl)-1,4-benzenediol → 2 H+ + (all-E)-2,3-dimethyl-5-(3,7,11,15,19,23,27,31,35-nonamethyl-2,6,10,14,18,22,26,30,34-hexatricontanonaenyl)-2,5-cyclohexadiene-1-4-dione + 2 Plastocyanin-Reduced in the stroma_0. plastoquinol plastocyanin reductase d0 (EC 1.10.9.1, 1.10.99.1), encoded by 40083 or 32458.
- 2 H2O + 4 hn + 2 (all-E)-2,3-dimethyl-5-(3,7,11,15,19,23,27,31,35-nonamethyl-2,6,10,14,18,22,26,30,34-hexatricontanonaenyl)-2,5-cyclohexadiene-1-4-dione → O2 + 2 (all-E)-2,3-dimethyl-5-(3,7,11,15,19,23,27,31,35-nonamethyl-2,6,10,14,18,22,26,30,34-hexatricontanonaenyl)-1,4-benzenediol in the stroma_0. H2O:plastoquinone reductase (light-dependent) (EC 1.10.3.9), encoded by 31905 or 40772 or 29311 or 48109 or 33201 or 26707 or 30175 or 47343 or 47864.

Subsystem: oxygenic photosynthesis